SRR9220375.asm1 (Gibbons-Lab/2021_microbiome_course_data): Transport, Outer Membrane
Organism: an organism or community that the file does not name
93 reactions and 27 genes.
The model file names no subsystems; reactions are grouped by the subsystem or pathway that their identifiers have in BiGG, VMH, KEGG or MetaCyc, so a group may be only a fragment of its pathway.

1. 1,4-alpha-D-glucan transport via diffusion (extracellular to periplasm) irreversible (14GLUCANtexi), EC 2.4.1.161
   1,4-alpha-D-glucan [extracellular space] → 1,4-alpha-D-glucan [periplasm]
   Genes: k141_925_113
   MetaNetX MNXR94694

2. 2 5 diketo D gluconate transport via diffusion  extracellular to periplasm (25DKGLCNtex)
   2,5-diketo-D-gluconate [extracellular space] ⇌ 2,5-diketo-D-gluconate [periplasm]

3. 3-methylbutanoic acid transport via diffusion (extracellular to periplasm) (3MBtex)
   3-Methylbutanoic acid [extracellular space] ⇌ 3-Methylbutanoic acid [periplasm]
   MetaNetX MNXR94918

4. 3OXOADPt LPAREN ex RPAREN (3OXOADPt_ex)
   3-Oxoadipate [extracellular space] ⇌ 3-Oxoadipate [periplasm]
   MetaNetX MNXR94968

5. P-aminobenzoyl glutamate transport via diffusion (extracellular to periplasm) (4ABZGLUtex)
   4-aminobenzoyl-glutamate [extracellular space] ⇌ 4-aminobenzoyl-glutamate [periplasm]
   Genes: k141_1320_227 or k141_1592_10 or k141_368_11 or k141_770_17

6. 4 Oxopentanoate transport via diffusion (4OXPTNtex)
   4 Oxopentanoate [extracellular space] ⇌ 4 Oxopentanoate [periplasm]

7. 6 acetylthiohexanoic acid transport via diffusion  extracellular to periplasm (6ATHAtexi)
   6 acetylthiohexanoic acid [extracellular space] → 6 acetylthiohexanoic acid [periplasm]

8. N-acetylneuraminate transport via diffusion (extracellular to periplasm) (ACNAMtex)
   N-Acetylneuraminate [extracellular space] ⇌ N-Acetylneuraminate [periplasm]
   Genes: k141_1592_10 or k141_770_17 or k141_817_9
   Rhea 28991, 28992; MetaNetX MNXR95292

9. Adenosine transport via diffusion (extracellular to periplasm) (ADNtex)
   Adenosine [extracellular space] ⇌ Adenosine [periplasm]
   Genes: k141_1320_93
   MetaNetX MNXR95460

10. Ai2 transport, outer membrane (AI2tex)
   (2R,4S)-2-methyl-2,3,3,4-tetrahydroxytetrahydrofuran [extracellular space] ⇌ (2R,4S)-2-methyl-2,3,3,4-tetrahydroxytetrahydrofuran [periplasm]
   Genes: k141_1320_227 or k141_1592_10 or k141_368_11 or k141_770_17

11. L Alaninylhistidine transport via diffusion  extracellular to periplasm (ALAHIStex)
   L alaninylhistidine [extracellular space] ⇌ L alaninylhistidine [periplasm]

12. L Alaninylleucine transport via diffusion  extracellular to periplasm (ALALEUtex)
   L alaninylleucine [extracellular space] ⇌ L alaninylleucine [periplasm]

13. L Alaninylthreonine transport via diffusion  extracellular to periplasm (ALATHRtex)
   L alaninylthreonine [extracellular space] ⇌ L alaninylthreonine [periplasm]

14. L Alaninyltryptophan transport via diffusion  extracellular to periplasm (ALATRPtex)
   L alaninyltryptophan [extracellular space] ⇌ L alaninyltryptophan [periplasm]

15. Ampicilin transport  extracellular (APCtex)
   Ampicillin [extracellular space] ⇌ Ampicillin [periplasm]

16. Arsenate transporter (extracellular to periplasm) (ASO4tex)
   Arsenate [extracellular space] ⇌ Arsenate [periplasm]
   MetaNetX MNXR96076

17. Benzyl alcohol transport via diffusion (extraorganism to periplasm) (BZALCtex)
   Benzyl alcohol [periplasm] ⇌ Benzyl alcohol [extracellular space]
   MetaNetX MNXR96361

18. Benzoate transport via diffusion (extracellular to periplasm) (BZtex)
   Benzoate [extracellular space] ⇌ Benzoate [periplasm]
   Rhea 32811, 32812; MetaNetX MNXR96370

19. L Carnosine transport via diffusion  extracellular to periplasm (CARNtex)
   L-Carnosine [extracellular space] ⇌ L-Carnosine [periplasm]

20. Catechol transport via diffusion  extracellular to periplasm (CATECHOLtex)
   Catechol [extracellular space] ⇌ Catechol [periplasm]
   MetaNetX MNXR96459

21. Chloramphenicol transport via TolC system (CMtpp)
   Chloramphenicol [periplasm] + H+ [periplasm] → Chloramphenicol [extracellular space] + H+ [cytosol]
   Genes: (k141_1320_42 and k141_1320_43 and k141_452_38) or (k141_1320_42 and k141_1320_43 and k141_972_47) or (k141_1320_42 and k141_550_211 and k141_972_47) or (k141_972_194 and k141_972_195 and k141_972_196)
   MetaNetX MNXR96809

22. Co transport via diffusion (extracellular to periplasm) (COt_1)
   Carbon monoxide [extracellular space] ⇌ Carbon monoxide [periplasm]
   Genes: none (spontaneous)
   MetaNetX MNXR96863

23. Coprogen transport via ton system (extracellular) (CPGNtonex)
   Coprogen [extracellular space] + H+ [periplasm] → Coprogen [periplasm] + H+ [cytosol]
   Genes: (k141_368_178 and k141_972_4 and k141_972_5) or (k141_368_178 and k141_368_411 and k141_972_4 and k141_972_5)
   MetaNetX MNXR96875

24. Creatine transport via diffusion  extracellular to periplasm (CREATtex)
   Creatine cytosol [extracellular space] ⇌ Creatine cytosol [periplasm]

25. Cupper transport via ton system  extracellular (CU2tonex)
   Copper [extracellular space] + H+ [periplasm] → Copper [periplasm] + H+ [cytosol]
   Genes: k141_972_4 and k141_972_5

26. Deoxyadenosine transport via diffusion (extracellular to periplasm) (DADNtex)
   Deoxyadenosine [extracellular space] ⇌ Deoxyadenosine [periplasm]
   Genes: k141_1320_93
   MetaNetX MNXR97081

27. Deoxycytidine transport via diffusion (extracellular to periplasm) (DCYTtex)
   Deoxycytidine [extracellular space] ⇌ Deoxycytidine [periplasm]
   Genes: k141_1320_93
   MetaNetX MNXR97208

28. Fatty acid (dodecanoate) transport via facilitated irreversible diffusion (extracellular to periplasm) (DDCAtexi)
   Dodecanoate (n-C12:0) [extracellular space] → Dodecanoate (n-C12:0) [periplasm]
   Genes: k141_550_109
   MetaNetX MNXR97211

29. D ornithine transport via diffusion  extracellular to periplasm (DORNtex)
   D-Ornithine [extracellular space] ⇌ D-Ornithine [periplasm]

30. Doxorubicin transport via TolC system (DOXRBCNtpp)
   Doxorubicin [periplasm] + H+ [periplasm] → Doxorubicin [extracellular space] + H+ [cytosol]
   Genes: (k141_1320_42 and k141_1320_43 and k141_972_47) or (k141_1320_42 and k141_550_211 and k141_972_47)
   MetaNetX MNXR97761

31. Deoxyuridine transport via diffusion (extracellular to periplasm) (DURItex)
   Deoxyuridine [extracellular space] ⇌ Deoxyuridine [periplasm]
   Genes: k141_1320_93
   MetaNetX MNXR97819

32. D valine transport via diffusion  extracellular to periplasm (DVALtex)
   D Valine [extracellular space] ⇌ D Valine [periplasm]

33. FAD transport, outer membrane (FADtex)
   FAD [periplasm] ⇌ FAD [extracellular space]
   Genes: k141_1320_227 or k141_1592_10 or k141_368_11 or k141_770_17

34. Ferric-dicitrate transport via ton system (extracellular) (FE3DCITtonex)
   Fe(III)dicitrate [extracellular space] + H+ [periplasm] → Fe(III)dicitrate [periplasm] + H+ [cytosol]
   Genes: (k141_859_13 and k141_972_4 and k141_972_5) or (k141_368_178 and k141_685_114 and k141_972_4 and k141_972_5) or (k141_368_178 and k141_859_13 and k141_972_4 and k141_972_5)
   MetaNetX MNXR99509

35. Ferric 2,3-dihydroxybenzoylserine transport via ton system (extracellular) (FE3DHBZStonex)
   Ferric 2,3-dihydroxybenzoylserine [extracellular space] + H+ [periplasm] → Ferric 2,3-dihydroxybenzoylserine [periplasm] + H+ [cytosol]
   Genes: (k141_368_178 and k141_972_4 and k141_972_5) or (k141_1592_138 and k141_368_178 and k141_972_4 and k141_972_5) or (k141_368_178 and k141_770_79 and k141_972_4 and k141_972_5)
   MetaNetX MNXR99512

36. Fe(III)hydroxamine transport via ton system (extracellular) (FE3HOXtonex)
   Fe(III)hydroxamate [extracellular space] + H+ [periplasm] → Fe(III)hydroxamate [periplasm] + H+ [cytosol]
   Genes: (k141_368_178 and k141_972_4 and k141_972_5) or (k141_1531_194 and k141_368_178 and k141_972_4 and k141_972_5)
   MetaNetX MNXR99521

37. Fe-enterobactin transport via ton system (extracellular) (FEENTERtonex)
   Fe-enterobactin [extracellular space] + H+ [periplasm] → Fe-enterobactin [periplasm] + H+ [cytosol]
   Genes: (k141_1592_347 and k141_972_4 and k141_972_5) or (k141_368_178 and k141_972_4 and k141_972_5) or (k141_1592_347 and k141_368_178 and k141_972_4 and k141_972_5)
   MetaNetX MNXR99549

38. Ferroxamine transport via ton system (extracellular) (FEOXAMtonex)
   Generic ferrioxamine-Fe-III [extracellular space] + H+ [periplasm] → Generic ferrioxamine-Fe-III [periplasm] + H+ [cytosol]
   Genes: (k141_1531_194 and k141_972_4 and k141_972_5) or (k141_368_178 and k141_972_4 and k141_972_5) or (k141_1531_194 and k141_368_178 and k141_972_4 and k141_972_5)
   MetaNetX MNXR143102

39. FMN transport, outer membrane (FMNtex)
   FMN C17H19N4O9P [periplasm] ⇌ FMN C17H19N4O9P [extracellular space]
   Genes: k141_1320_227 or k141_1592_10 or k141_368_11 or k141_770_17

40. Fusidic acid transport via TolC system (FUSAtpp)
   Fusidic acid [periplasm] + H+ [periplasm] → Fusidic acid [extracellular space] + H+ [cytosol]
   Genes: (k141_1320_42 and k141_1320_43 and k141_972_47) or (k141_1320_42 and k141_550_211 and k141_972_47)
   MetaNetX MNXR99718

41. L Glycinylglutamine transport via diffusion  extracellular to periplasm (GLYGLNtex)
   L glycinylglutamine [extracellular space] ⇌ L glycinylglutamine [periplasm]

42. L Histidinylglycine transport via diffusion  extracellular to periplasm (GLYGLUtex)
   L glycinylglutamate [extracellular space] ⇌ L glycinylglutamate [periplasm]

43. L Glycinylglycine transport via diffusion  extracellular to periplasm (GLYGLYtex)
   Glycylglycine [extracellular space] ⇌ Glycylglycine [periplasm]

44. L Glycinylmethionine transport via diffusion  extracellular to periplasm (GLYMETtex)
   L Glycinylmethionine [extracellular space] ⇌ L Glycinylmethionine [periplasm]

45. L GlyPhe transport via diffusion  extracellular to periplasm (GLYPHEtex)
   Glycylphenylalanine [extracellular space] ⇌ Glycylphenylalanine [periplasm]

46. L Glycinylserine transport via diffusion  extracellular to periplasm (GLYSERtex)
   L glycinylserine [extracellular space] ⇌ L glycinylserine [periplasm]

47. Guanine transport via diffusion (extracellular to periplasm) (GUAtex)
   Guanine [extracellular space] ⇌ Guanine [periplasm]
   Genes: k141_1320_93
   MetaNetX MNXR100465

48. S 3 Hydroxyacetylthio acid transport diffusion C40  extracellularperiplasm (HAT40tex)
   3 Hydroxy 4 acetylthiobutanoic acid [periplasm] ⇌ 3 Hydroxy 4 acetylthiobutanoic acid [extracellular space]

49. Bicarbonate transport via diffusion (extracellular to periplasm) (HCO3tex)
   Bicarbonate [extracellular space] ⇌ Bicarbonate [periplasm]
   Rhea 28695, 28696; MetaNetX MNXR100484

50. Hexadecanoate transport via facilitated irreversible diffusion (extracellular to periplasm) (HDCAtexi)
   Hexadecanoate (n-C16:0) [extracellular space] → Hexadecanoate (n-C16:0) [periplasm]
   Genes: k141_550_109
   Rhea 45256, 45257; MetaNetX MNXR99101

51. Hexadecenoate transport via facilitated irreversible diffusion (extracellular to periplasm) (HDCEAtexi)
   Hexadecenoate (n-C16:1) [extracellular space] → Hexadecenoate (n-C16:1) [periplasm]
   Genes: k141_550_109
   MetaNetX MNXR99102

52. L Histidinylglycine transport via diffusion  extracellular to periplasm (HISGLYtex)
   L histidinylglycine [extracellular space] ⇌ L histidinylglycine [periplasm]

53. L Histidinylhistidine transport via diffusion  extracellular to periplasm (HISHIStex)
   L histidinylhistidine [extracellular space] ⇌ L histidinylhistidine [periplasm]

54. 4-hydroxyphenylacetate transport via diffusion (extracellular to periplasm) (HPAtex)
   4-Hydroxyphenylacetate [extracellular space] ⇌ 4-Hydroxyphenylacetate [periplasm]
   Genes: k141_1320_227 or k141_1592_10 or k141_368_11 or k141_770_17
   MetaNetX MNXR95054

55. Heptanoate transport via diffusion  extracellular to periplasm (HPAtexi)
   Heptanoate [extracellular space] → Heptanoate [periplasm]

56. Indole 3 acetate transport  exterior (IND3ACtex)
   Indole 3 acetate [periplasm] ⇌ Indole 3 acetate [extracellular space]

57. Inosine transport via diffusion (extracellular to periplasm) (INStex)
   Inosine [extracellular space] ⇌ Inosine [periplasm]
   Genes: k141_1320_93
   MetaNetX MNXR100849

58. Leucylleucine transport via diffusion  extracellular to periplasm (LEULEUtex)
   Leucylleucine [extracellular space] ⇌ Leucylleucine [periplasm]

59. Linoleic acid  n C182  transport periplasm (LNLCtexi)
   Linoleic acid (all cis C18:2) n-6 [extracellular space] → Linoleic acid (all cis C18:2) n-6 [periplasm]

60. Maltohexaose transport via diffusion (extracellular to periplasm) irreversible (MALTHXtexi)
   Maltohexaose [extracellular space] → Maltohexaose [periplasm]
   Genes: k141_925_113
   MetaNetX MNXR101354

61. MaltopentaoseMaltotriose transport via diffusion (extracellular to periplasm) irreversible (MALTPTtexi)
   Maltopentaose [extracellular space] → Maltopentaose [periplasm]
   Genes: k141_925_113
   MetaNetX MNXR101356

62. Maltotriose transport via diffusion (extracellular to periplasm) irreversible (MALTTRtexi)
   Maltotriose [extracellular space] → Maltotriose [periplasm]
   Genes: k141_925_113
   MetaNetX MNXR101359

63. MaltotetraoseMaltotriose transport via diffusion (extracellular to periplasm) irreversible (MALTTTRtexi)
   Maltotetraose [extracellular space] → Maltotetraose [periplasm]
   Genes: k141_925_113
   MetaNetX MNXR101361

64. MaltoseMaltotriose transport via diffusion (extracellular to periplasm) irreversible (MALTtexi)
   Maltose [extracellular space] → Maltose [periplasm]
   Genes: k141_925_113
   Rhea 33171, 33172; MetaNetX MNXR101364

65. 1-O-methyl-Beta-D-glucuronate via diffusion (extracellular) (METGLCURtex)
   1-O-methyl-Beta-D-glucuronate [extracellular space] ⇌ 1-O-methyl-Beta-D-glucuronate [periplasm]
   Genes: k141_1320_227 or k141_1592_10 or k141_368_11 or k141_770_17

66. Myo-inositol phosphate transport via diffusion (extracellular to periplasm) (MINOHPtexi)
   Myo-Inositol hexakisphosphate [extracellular space] → Myo-Inositol hexakisphosphate [periplasm]
   MetaNetX MNXR101585

67. M xylene  outer membrane porin transport (M_Xylt1)
   M-Xylene [extracellular space] ⇌ M-Xylene [periplasm]
   MetaNetX MNXR101794

68. Nonanoate transport via diffusion  extracellular to periplasm (NONAtexi)
   Nonanoate [extracellular space] → Nonanoate [periplasm]

69. Octadecanoate transport via facilitated irreversible diffusion (extracellular to periplasm) (OCDCAtexi)
   Octadecanoate (n-C18:0) [extracellular space] → Octadecanoate (n-C18:0) [periplasm]
   Genes: k141_550_109
   Rhea 39807, 39808; MetaNetX MNXR99109

70. Octadecenoate (n-C18:1) transport via facilitated irreversible diffusion (extracellular to periplasm) (OCDCEAtexi)
   Octadecenoate (n-C18:1) [extracellular space] → Octadecenoate (n-C18:1) [periplasm]
   Genes: k141_550_109
   Rhea 33655, 33656; MetaNetX MNXR99110

71. Phenylethanol transport difusion (PEALtex)
   Phenylethyl alcohol [extracellular space] ⇌ Phenylethyl alcohol [periplasm]

72. Pentasulfonate transport via diffusion  extracellular to periplasm (PENTSOtex)
   Pentanesulfonate [extracellular space] ⇌ Pentanesulfonate [periplasm]
   MetaNetX MNXR102485

73. 1  Phenyldecanoic acid transport via diffusion  extracellular to periplasm (PHEDCAtexi)
   10 Phenyldecanoic acid [extracellular space] → 10 Phenyldecanoic acid [periplasm]

74. 7 Phenylheptanoic acid transport via diffusion  extracellular to periplasm (PHEHPAtexi)
   7 Phenylheptanoic acid [extracellular space] → 7 Phenylheptanoic acid [periplasm]

75. 6 Phenylhexanoic transport via diffusion  extracellular to periplasm (PHEHXAtexi)
   6 Phenylhexanoic acid [extracellular space] → 6 Phenylhexanoic acid [periplasm]

76. 9 Phenylnonanoic acid transport via diffusion  extracellular to periplasm (PHENONAtexi)
   9 Phenylnonanoic acid [extracellular space] → 9 Phenylnonanoic acid [periplasm]

77. 8 Phenyloctanoic acid transport via diffusion  extracellular to periplasm (PHEOCTAtexi)
   8 Phenyloctanoic acid [extracellular space] → 8 Phenyloctanoic acid [periplasm]

78. 5 Phenylvaleric acid transport via diffusion  extracellular to periplasm (PHEPTtexi)
   5 phenylvaleric acid [extracellular space] → 5 phenylvaleric acid [periplasm]

79. Pentanoate transport via diffusion (extracellular to periplasm) (PTAtex)
   Pentanoate [extracellular space] ⇌ Pentanoate [periplasm]
   MetaNetX MNXR103320

80. 6E  Octadec 6 enoic acid transport via facilitated irreversible diffusion  extracellular to periplasm (PTSLAtexi)
   Petroselaidic acid [extracellular space] → Petroselaidic acid [periplasm]

81. P xylene  outer membrane porin transport (P_Xylt1)
   P-methyltoluene [extracellular space] ⇌ P-methyltoluene [periplasm]
   MetaNetX MNXR103388

82. Salmochelin S4 Fe III transport via ton system extracellular (SALCHS4FEtonex)
   H+ [periplasm] + Salmochelin-S4-Fe-III [extracellular space] → H+ [cytosol] + Salmochelin-S4-Fe-III [periplasm]
   Genes: (k141_1592_347 and k141_368_178 and k141_972_4 and k141_972_5) or (k141_368_178 and k141_770_79 and k141_972_4 and k141_972_5)
   MetaNetX MNXR104258

83. Siroheme ton dependend transport system  extracellular to periplasm (SHEMEtonex)
   H+ [periplasm] + Siroheme [extracellular space] → H+ [cytosol] + Siroheme [periplasm]
   Genes: k141_117_31 and k141_972_4 and k141_972_5

84. Trinitrotoluene transport via diffusion  extracellular to periplasm  irreversible (TNTtex)
   2 4 6 Trinitrotoluene [extracellular space] → 2 4 6 Trinitrotoluene [periplasm]

85. Tetradecanoate transport via facilitated irreversible diffusion (extracellular to periplasm) (TTDCAtexi)
   Tetradecanoate (n-C14:0) [extracellular space] → Tetradecanoate (n-C14:0) [periplasm]
   Genes: k141_550_109
   MetaNetX MNXR99092

86. Tetradecenoate transport via facilitated irreversible diffusion (extracellular to periplasm) (TTDCEAtexi)
   Tetradecenoate (n-C14:1) [extracellular space] → Tetradecenoate (n-C14:1) [periplasm]
   Genes: k141_550_109
   MetaNetX MNXR99096

87. Tetracycline transport via TolC system (TTRCYCtpp)
   H+ [periplasm] + Tetracycline [periplasm] → H+ [cytosol] + Tetracycline [extracellular space]
   Genes: (k141_1320_42 and k141_1320_43 and k141_452_38) or (k141_1320_42 and k141_1320_43 and k141_972_47) or (k141_1320_42 and k141_550_211 and k141_972_47) or (k141_972_194 and k141_972_195 and k141_972_196)
   MetaNetX MNXR104977

88. Uridine transport via diffusion (extracellular to periplasm) (URItex)
   Uridine [extracellular space] ⇌ Uridine [periplasm]
   Genes: k141_1320_93
   MetaNetX MNXR105165

89. Vacenic acid  transport via  extracellular to periplasm (VACCtex)
   Vaccenic acid [extracellular space] → Vaccenic acid [periplasm]

90. Novobiocin transport via diffusion (extracellular to periplasm) (NOVBCNtex)
   Novobiocin [extracellular space] ⇌ Novobiocin [periplasm]
   Genes: none (spontaneous)
   Rhea 35175, 35176; MetaNetX MNXR102008

91. Novobiocin transport via TolC system (NOVBCNtpp)
   H+ [periplasm] + Novobiocin [periplasm] → H+ [cytosol] + Novobiocin [extracellular space]
   Genes: (k141_1320_42 and k141_1320_43 and k141_972_47) or (k141_1320_42 and k141_550_211 and k141_972_47)
   MetaNetX MNXR102009

92. Protoheme transport irreversible out via diffusion (periplasm to extracellular) (PHEMEtiex)
   Protoheme [periplasm] → Protoheme [extracellular space]
   MetaNetX MNXR102625

93. Heme ton dependend transport system  extracellular to periplasm (PHEMEtonex)
   H+ [periplasm] + Protoheme [extracellular space] → H+ [cytosol] + Protoheme [periplasm]
   Genes: k141_117_31 and k141_972_4 and k141_972_5